De Novo Triacylglycerol Biosynthesis TG(20:1(11Z)/22:5(4Z,7Z,10Z,13Z,16Z)/18:2(9Z,12Z)) (SMP0022886, PW023761)

Organism: Homo sapiens
Category: Metabolite Pathway / Metabolic

Description:
A triglyceride (TG, triacylglycerol, TAG, or triacylglyceride) is an ester derived from glycerol and three fatty acids. Triglycerides are the main constituents of body fat in humans and other animals, as well as vegetable fat. They are also present in the blood to enable the bidirectional transference of adipose fat and blood glucose from the liver, and are a major component of human skin oils. (Wikipedia) De novo biosynthesis of triglycerides is also known as the phosphatidic acid pathway, and it is mainly associated with the liver and adipose tissue. All membrane-localized enzymes are coloured dark green in the image. First, dihydroxyacetone phosphate (or glycerone phosphate) from glycolysis is used by the cytosolic enzyme glycerol-3-phosphate dehydrogenase [NAD(+)] to synthesize sn-glycerol 3-phosphate. Second, the mitochondrial outer membrane enzyme glycerol-3-phosphate acyltransferase esterifies an acyl-group to the sn-1 position of sn-glycerol 3-phosphate to form 1-acyl-sn-glycerol 3-phosphate (lysophosphatidic acid or LPA). The next three steps are localized to the endoplasmic reticulum membrane. The enzyme 1-acyl-sn-glycerol-3-phosphate acyltransferase converts LPA into phosphatidic acid (1,2-diacyl-sn-glycerol 3-phosphate) by esterifying an acyl-group to the sn-2 position of the glycerol backbone. Next, magnesium-dependent phosphatidate phosphatase catalyzes the conversion of phosphatidic acid into diacylglycerol. Last, the enzyme diacylglycerol O-acyltransferase synthesizes triacylglycerol from diacylglycerol and a fatty acyl-CoA.

Reactions and transport:
1. NADH + Dihydroxyacetone phosphate + Hydrogen Ion => NAD + Glycerol 3-phosphate; enzyme: Glycerol-3-phosphate dehydrogenase [NAD(+)], cytoplasmic (GPD1)
2. Gondoyl-CoA + Glycerol 3-phosphate => Coenzyme A + LPA(20:1(11Z)/0:0); enzyme: Glycerol-3-phosphate acyltransferase 1, mitochondrial (GPAM)
3. Osbondoyl-CoA + LPA(20:1(11Z)/0:0) => Coenzyme A + PA(20:1(11Z)/22:5(4Z,7Z,10Z,13Z,16Z)); enzyme: 1-acyl-sn-glycerol-3-phosphate acyltransferase alpha (AGPAT1)
4. Water + PA(20:1(11Z)/22:5(4Z,7Z,10Z,13Z,16Z)) => DG(20:1(11Z)/22:5(4Z,7Z,10Z,13Z,16Z)/0:0) + Phosphate; enzyme: Phosphatidate phosphatase LPIN1 (LPIN1)
5. Linoleoyl-CoA + DG(20:1(11Z)/22:5(4Z,7Z,10Z,13Z,16Z)/0:0) => Coenzyme A + TG(20:1(11Z)/22:5(4Z,7Z,10Z,13Z,16Z)/18:2(9Z,12Z)); enzyme: Diacylglycerol O-acyltransferase 1 (DGAT1)

Linked pathways:
Glycolysis via Dihydroxyacetone phosphate

Proteins:
Glycerol-3-phosphate acyltransferase 1, mitochondrial (GPAM, Q9HCL2); Glycerol-3-phosphate dehydrogenase [NAD(+)], cytoplasmic (GPD1, P21695); 1-acyl-sn-glycerol-3-phosphate acyltransferase alpha (AGPAT1, Q99943); Diacylglycerol O-acyltransferase 1 (DGAT1, O75907); Phosphatidate phosphatase LPIN1 (LPIN1, Q14693)

Metabolites:
Coenzyme A; DG(20:1(11Z)/22:5(4Z,7Z,10Z,13Z,16Z)/0:0); Dihydroxyacetone phosphate; Glycerol 3-phosphate; Gondoyl-CoA; Hydrogen Ion; LPA(20:1(11Z)/0:0); Linoleoyl-CoA; NAD; NADH; Osbondoyl-CoA; PA(20:1(11Z)/22:5(4Z,7Z,10Z,13Z,16Z)); Phosphate; TG(20:1(11Z)/22:5(4Z,7Z,10Z,13Z,16Z)/18:2(9Z,12Z)); Water

References:
PMID 18238778, PMID 21873652, PMID 16214399, PMID 8944226, PMID 24549054, PMID 7772607, PMID 14702039, PMID 17974005